SRR9220114.asm1 (Gibbons-Lab/2021_microbiome_course_data): Lipid Metabolism
Organism: an organism or community that the file does not name
8 reactions and 7 genes.
The model file names no subsystems; reactions are grouped by the subsystem or pathway that their identifiers have in BiGG, VMH, KEGG or MetaCyc, so a group may be only a fragment of its pathway.

- Dihydroxyacetone phosphate + H2O => Dihydroxyacetone + Phosphate in the cytosol. Alkaline phosphatase, encoded by k141_291_35.
- ATP + (R)-Glycerate => 3-Phospho-D-glycerate + ADP + H+ in the cytosol. Glycerate kinase, encoded by k141_266_26 or k141_299_1.
- Sn-Glycero-3-phosphocholine + H2O => Choline + Glycerol 3-phosphate + H+ in the extracellular space. Glycerophosphodiester phosphodiesterase (Glycerophosphocholine), encoded by k141_150_53 or k141_190_107.
- Glycerophosphoglycerol + H2O => Glycerol 3-phosphate + Glycerol + H+ in the extracellular space. Glycerophosphodiester phosphodiesterase (Glycerophosphoethanolamine), encoded by k141_150_53 or k141_190_107.
- Glycerophosphoserine + H2O => Glycerol 3-phosphate + H+ + L-Serine in the extracellular space. Glycerophosphodiester phosphodiesterase (Glycerophosphoserine), encoded by k141_150_53 or k141_190_107.
- Glycerophosphoglycerol [extracellular space] + H2O [cytosol] => Glycerol 3-phosphate [cytosol] + Glycerol [cytosol] + H+ [cytosol]. Glycerophosphodiester phosphodiesterase (Glycerophosphoglycerol), encoded by k141_150_53 or k141_190_107.
- ATP + Glycerol => ADP + Glycerol 3-phosphate + H+ in the cytosol. Glycerol kinase (reversible), encoded by k141_4_28.
- H2O + NAD+ <=> AMP + NMN + 2 H+ in the cytosol. NAD diphosphatase, peroxisomal, encoded by k141_292_9.

Genes: k141_291_35, k141_266_26, k141_299_1, k141_4_28, k141_150_53, k141_190_107, k141_292_9